One subsystem of AAA023J06Balanced (celawson87/reverseEcology), a genome-scale metabolic model of an organism or community that the file does not name: 3 reactions and 1 gene.

1. sn-Glycero-3-phosphoethanolamine glycerophosphohydrolase, EC 3.1.4.2, 3.1.4.46
   H2O + Glycerophosphoethanolamine -> Glycerol-3-phosphate + Aminoethanol  (cytoplasm)
   Genes: kb|g.236154.CDS.91

2. Glycerophosphodiester phosphodiesterase (Glycerophosphoglycerol), EC 3.1.4.46
   H2O + Glycerophosphoglycerol -> Glycerol-3-phosphate + Glycerol  (cytoplasm)
   Genes: kb|g.236154.CDS.91

3. sn-Glycero-3-phosphocholine glycerophosphohydrolase, EC 3.1.4.2, 3.1.4.46
   H2O + Glycerophosphocholine -> Glycerol-3-phosphate + Choline  (cytoplasm)
   Genes: kb|g.236154.CDS.91

Subsystem: Glycerol and Glycerol-3-phosphate Uptake and Utilization